Pathway: Metabolic pathways - Mycobacterium liflandii (part 7 of 9)
KEGG pathway mli01100
Organism: Mycobacterium liflandii (Prokaryotes > Bacteria > Actinomycetota > Mycobacterium)
The steps and any description are KEGG's general ones. This genome's genes are matched to them by orthology.

## Further reactions
  Pyruvate <=> L-Cysteine. L-Cysteine + H2O <=> Hydrogen sulfide + Pyruvate + Ammonia (R00782, EC 4.4.1.13). Catalysed by cysteine-S-conjugate beta-lyase: MULP_03720.
  L-Cystine <=> Thiocysteine. L-Cystine + H2O <=> Pyruvate + Ammonia + Thiocysteine (R02408, EC 4.4.1.13). Catalysed by cysteine-S-conjugate beta-lyase: MULP_03720.
  D-Alanine <=> D-Alanyl-D-alanine. ATP + 2 D-Alanine <=> ADP + Orthophosphate + D-Alanyl-D-alanine (R01150, EC 6.3.2.4). Catalysed by D-alanine-D-alanine ligase: ddlA (MULP_01889).
  Pyruvate <=> Mercaptopyruvate. Mercaptopyruvate + Thioredoxin <=> Hydrogen sulfide + Pyruvate + Thioredoxin disulfide (R03105, EC 2.8.1.2). Catalysed by thiosulfate/3-mercaptopyruvate sulfurtransferase: sseA (MULP_01413), sseB (MULP_02916), cysA2 (MULP_05101).
  D-Cysteine <=> Pyruvate. D-Cysteine + H2O <=> Hydrogen sulfide + Ammonia + Pyruvate (R01874, EC 4.4.1.15). Catalysed by D-cysteine desulfhydrase: MULP_02887.
  L-Cysteine + [Enzyme]-cysteine <=> [Enzyme]-S-sulfanylcysteine. [Enzyme]-cysteine + L-Cysteine <=> [Enzyme]-S-sulfanylcysteine + L-Alanine (R07460, EC 2.8.1.7). Catalysed by cysteine desulfurase: iscS (MULP_01843).
  3-Sulfino-L-alanine <=> Hypotaurine. 3-Sulfino-L-alanine <=> Hypotaurine + CO2 (R02466, EC 4.1.1.15). Catalysed by glutamate decarboxylase: gadB.
  Taurine <=> L-Cysteate. L-Cysteate <=> Taurine + CO2 (R01682, EC 4.1.1.15). Catalysed by glutamate decarboxylase: gadB.
  Phosphoenolpyruvate <=> Pyruvate. Nucleoside triphosphate + Pyruvate <=> NDP + Phosphoenolpyruvate (R02320, EC 2.7.1.40). Catalysed by pyruvate kinase: pykA.
  Phosphoenolpyruvate <=> Enolpyruvoyl-2-diphospho-5'-guanosine. Phosphoenolpyruvate + GTP <=> Enolpyruvoyl-2-diphospho-5'-guanosine + Diphosphate (R12646, EC 2.7.7.105). Catalysed by 2-phospho-L-lactate/phosphoenolpyruvate guanylyltransferase: cofC.
  Enolpyruvoyl-2-diphospho-5'-guanosine <=> Dehydro coenzyme F420-0. Enolpyruvoyl-2-diphospho-5'-guanosine + 7,8-Didemethyl-8-hydroxy-5-deazariboflavin <=> GMP + Dehydro coenzyme F420-0 (R12648, EC 2.7.8.28). Catalysed by LPPG:FO 2-phospho-L-lactate transferase: fbiA.
  Dehydro coenzyme F420-0 <=> Coenzyme F420-0. Coenzyme F420-0 + FMN <=> Dehydro coenzyme F420-0 + Reduced FMN (R12720, EC 1.3.8.17). Catalysed by dehydro coenzyme F420 reductase / coenzyme F420-0:L-glutamate ligase / coenzyme F420-1:gamma-L-glutamate ligase: fbiB.
  Oxaloacetate <=> L-Aspartate. L-Aspartate + H2O + Oxygen <=> Oxaloacetate + Ammonia + Hydrogen peroxide (R00357, EC 1.4.3.16). Catalysed by L-aspartate oxidase: nadB.
  Glycine <=> N,N-Dimethylglycine. 2 S-Adenosyl-L-methionine + Glycine <=> 2 S-Adenosyl-L-homocysteine + N,N-Dimethylglycine (R10060, EC 2.1.1.156). Catalysed by glycine/sarcosine/dimethylglycine N-methyltransferase: MULP_00886.
  2-Oxoglutarate <=> Succinyl-CoA. 2-Oxoglutarate + CoA + NAD+ <=> Succinyl-CoA + CO2 + NADH + H+ (R08549, EC 1.2.1.105). Catalysed by dihydrolipoyl dehydrogenase: lpd; multifunctional 2-oxoglutarate metabolism enzyme: kgd.
  D-Glutamate <=> D-Glutamine. D-Glutamine + H2O <=> D-Glutamate + Ammonia (R01579, EC 3.5.1.2). Catalysed by phosphoribosylformylglycinamidine synthase subunit PurQ / glutaminase: purQ.
  (3S)-Citramalyl-CoA <=> Itaconyl-CoA. (3S)-Citramalyl-CoA <=> Itaconyl-CoA + H2O (R02491, EC 4.2.1.56). Catalysed by itaconyl-CoA hydratase: MULP_04327.
  Succinate semialdehyde <=> 2,4-Dihydroxyhept-2-enedioate. Succinate semialdehyde + Pyruvate <=> 2,4-Dihydroxyhept-2-enedioate (R01647, EC 4.1.2.52). Catalysed by 4-hydroxy-2-oxoheptanedioate aldolase: MULP_00389.
  2-Hydroxy-2,4-pentadienoate <=> 2-Hydroxy-6-oxonona-2,4-diene-1,9-dioate. 2-Hydroxy-2,4-pentadienoate + Succinate <=> 2-Hydroxy-6-oxonona-2,4-diene-1,9-dioate + H2O (R02603, EC 3.7.1.14). Catalysed by 2-hydroxy-6-oxonona-2,4-dienedioate hydrolase: MULP_04949, bphD_1.
  2-Methylpropanoyl-CoA <=> 2-Methylprop-2-enoyl-CoA. 2-Methylpropanoyl-CoA + Acceptor <=> 2-Methylprop-2-enoyl-CoA + Reduced acceptor (R02661, EC 1.3.8.5, 1.3.8.7). Catalysed by acyl-CoA dehydrogenase: fadE25_2, fadE2_1, fadE1, fadE2, fadE4, fadE12_3, fadE23, MULP_03764, fadE13, fadE12_1, fadE1_1; short-chain 2-methylacyl-CoA dehydrogenase: fadE19 (MULP_04093).
  2-Methylprop-2-enoyl-CoA <=> (S)-3-Hydroxyisobutyryl-CoA. 2-Methylprop-2-enoyl-CoA + H2O <=> (S)-3-Hydroxyisobutyryl-CoA (R04224, EC 4.2.1.17). Catalysed by enoyl-CoA hydratase: echA17, MULP_03330, echA8; 3-hydroxyacyl-CoA dehydrogenase / enoyl-CoA hydratase / 3-hydroxybutyryl-CoA epimerase: fadB.
  (S)-3-Hydroxyisobutyrate <=> (S)-Methylmalonate semialdehyde. (S)-3-Hydroxyisobutyrate + NAD+ <=> (S)-Methylmalonate semialdehyde + NADH + H+ (R05066, EC 1.1.1.31). Catalysed by 3-hydroxyisobutyrate dehydrogenase: mmsB (MULP_01209).
  (S)-Methylmalonate semialdehyde <=> Propanoyl-CoA. (S)-Methylmalonate semialdehyde + CoA + NAD+ <=> Propanoyl-CoA + CO2 + NADH + H+ (R00935, EC 1.2.1.27). Catalysed by malonate-semialdehyde dehydrogenase (acetylating) / methylmalonate-semialdehyde dehydrogenase: mmsA.
  (S)-Methylmalonate semialdehyde <=> Methylmalonate. (S)-Methylmalonate semialdehyde + NAD+ + H2O <=> Methylmalonate + NADH + H+ (R03869, EC 1.2.1.3). Catalysed by aldehyde dehydrogenase (NAD+): MULP_00337, MULP_00467, MULP_02641, MULP_04137, aldA_2, MULP_04936, aldA.
  (S)-Methylmalonate semialdehyde <=> L-3-Aminoisobutanoate. L-3-Aminoisobutanoate + 2-Oxoglutarate <=> (S)-Methylmalonate semialdehyde + L-Glutamate (R04188, EC 2.6.1.22). Catalysed by 4-aminobutyrate aminotransferase / (S)-3-amino-2-methylpropionate transaminase / 5-aminovalerate transaminase: gabT.
  2-Methylpropanoyl-CoA <=> [Dihydrolipoyllysine-residue (2-methylpropanoyl)transferase] S-(2-methylpropanoyl)dihydrolipoyllysine. 2-Methylpropanoyl-CoA + Enzyme N6-(dihydrolipoyl)lysine <=> CoA + [Dihydrolipoyllysine-residue (2-methylpropanoyl)transferase] S-(2-methylpropanoyl)dihydrolipoyllysine (R02662, EC 2.3.1.168). Catalysed by 2-oxoisovalerate dehydrogenase E2 component (dihydrolipoyl transacylase): pdhC.
  2-Phenylacetamide <=> Phenylacetic acid. 2-Phenylacetamide + H2O <=> Phenylacetic acid + Ammonia (R02540, EC 3.5.1.4). Catalysed by amidase: gatA_1 (MULP_01052), amiD (MULP_01103), amiC (MULP_01979), MULP_02521, amiC_1 (MULP_03824), amiA2 (MULP_03921), amiB2 (MULP_04347), amiC_2 (MULP_05200).
  L-Phenylalanine <=> 2-Phenylacetamide. L-Phenylalanine + Oxygen <=> 2-Phenylacetamide + CO2 (R00698, EC 1.11.1.21). Catalysed by catalase-peroxidase: katG (MULP_02920).
  4-Coumaryl alcohol <=> p-Hydroxyphenyl lignin (R04007, EC 1.11.1.21). Catalysed by catalase-peroxidase: katG.
  Coniferyl alcohol <=> Guaiacyl lignin (R02596, EC 1.11.1.21). Catalysed by catalase-peroxidase: katG.
  Sinapyl alcohol <=> Syringyl lignin (R03919, EC 1.11.1.21). Catalysed by catalase-peroxidase: katG.
  Itaconate <=> Itaconyl-CoA. ATP + Itaconate + CoA <=> ADP + Orthophosphate + Itaconyl-CoA (R02404, EC 6.2.1.5). Catalysed by succinyl-CoA synthetase alpha subunit: sucD; succinyl-CoA synthetase beta subunit: sucC.
  Itaconate <=> Itaconyl-CoA. Succinyl-CoA + Itaconate <=> Succinate + Itaconyl-CoA (R02407, EC 2.8.3.-). Catalysed by itaconate CoA-transferase: MULP_04328.
  D-Fructose 6-phosphate <=> D-Fructose 1,6-bisphosphate. Diphosphate + D-Fructose 6-phosphate <=> Orthophosphate + D-Fructose 1,6-bisphosphate (R00764, EC 2.7.1.90). Catalysed by ATP-dependent phosphofructokinase / diphosphate-dependent phosphofructokinase: pfkA, pfkA_1.
  GTP <=> GMP. GTP + H2O <=> GMP + Diphosphate (R00426, EC 3.6.1.9). Catalysed by nucleoside triphosphate diphosphatase: MULP_01691, MULP_04680.
  GTP <=> Guanosine 3'-diphosphate 5'-triphosphate. ATP + GTP <=> AMP + Guanosine 3'-diphosphate 5'-triphosphate (R00429, EC 2.7.6.5). Catalysed by GTP diphosphokinase / guanosine-3',5'-bis(diphosphate) 3'-diphosphatase: relA (MULP_03026).
  Guanosine 3'-diphosphate 5'-triphosphate <=> Guanosine 3',5'-bis(diphosphate). Guanosine 3'-diphosphate 5'-triphosphate + H2O <=> Guanosine 3',5'-bis(diphosphate) + Orthophosphate (R03409, EC 3.6.1.11, 3.6.1.40). Catalysed by exopolyphosphatase / guanosine-5'-triphosphate,3'-diphosphate pyrophosphatase: MULP_00843, MULP_04675.
  Guanosine 3',5'-bis(diphosphate) <=> GDP. Guanosine 3',5'-bis(diphosphate) + H2O <=> GDP + Diphosphate (R00336, EC 3.1.7.2). Catalysed by GTP diphosphokinase / guanosine-3',5'-bis(diphosphate) 3'-diphosphatase: relA.
  GDP <=> GTP. GTP + Pyruvate <=> GDP + Phosphoenolpyruvate (R00430, EC 2.7.1.40). Catalysed by pyruvate kinase: pykA.
  GTP <=> 3',5'-Cyclic GMP. GTP <=> 3',5'-Cyclic GMP + Diphosphate (R00434, EC 4.6.1.1). Catalysed by adenylate cyclase: cyaA (MULP_00142), cya_1 (MULP_00661), MULP_00731, MULP_01050, MULP_02272, MULP_02768, MULP_03886, MULP_04343, MULP_04547, MULP_04586, MULP_04666, MULP_05411.
  Guanosine <=> Guanine. Guanosine + H2O <=> Guanine + D-Ribose (R01677, EC 3.2.2.1). Catalysed by purine nucleosidase: iunH (MULP_01294).
  Guanine <=> GMP. GMP + Diphosphate <=> Guanine + 5-Phospho-alpha-D-ribose 1-diphosphate (R01229, EC 2.4.2.8). Catalysed by hypoxanthine phosphoribosyltransferase: hpt (MULP_05387).
  Xanthosine <=> Xanthine. Xanthosine + H2O <=> Xanthine + D-Ribose (R02143, EC 3.2.2.1). Catalysed by purine nucleosidase: iunH.
  Xanthine <=> Xanthosine 5'-phosphate. Xanthosine 5'-phosphate + Diphosphate <=> Xanthine + 5-Phospho-alpha-D-ribose 1-diphosphate (R02142, EC 2.4.2.8). Catalysed by hypoxanthine phosphoribosyltransferase: hpt.
  Xanthosine <=> Xanthine. Xanthosine + Orthophosphate <=> Xanthine + alpha-D-Ribose 1-phosphate (R02297, EC 2.4.2.1). Catalysed by purine-nucleoside phosphorylase: deoD.
  1,7-Dimethylxanthine <=> 5-Acetylamino-6-formylamino-3-methyluracil (R07940, EC 2.3.1.5). Catalysed by arylamine N-acetyltransferase: nat (MULP_05313).
  dGTP <=> dGMP. dGTP + H2O <=> dGMP + Diphosphate (R01855, EC 3.6.1.-). Catalysed by XTP/dITP diphosphohydrolase: MULP_04206.
  dGTP <=> Deoxyguanosine. dGTP + H2O <=> Deoxyguanosine + Triphosphate (R01856, EC 3.1.5.1). Catalysed by dGTPase: dgt (MULP_03901).
  Deoxyguanosine <=> Guanine. Deoxyguanosine + Orthophosphate <=> Guanine + 2-Deoxy-D-ribose 1-phosphate (R01969, EC 2.4.2.1). Catalysed by purine-nucleoside phosphorylase: deoD.
  Dihydrofolate <=> Folate. Dihydrofolate + NAD+ <=> Folate + NADH + H+ (R02235, EC 1.5.1.3). Catalysed by dihydrofolate reductase: dfrA.
  Folate <=> Tetrahydrofolate. Tetrahydrofolate + 2 NAD+ <=> Folate + 2 NADH + 2 H+ (R00937, EC 1.5.1.3). Catalysed by dihydrofolate reductase: dfrA.
  Tetrahydrofolate <=> 10-Formyltetrahydrofolate. 10-Formyltetrahydrofolate + H2O <=> Formate + Tetrahydrofolate (R00944, EC 3.5.1.10). Catalysed by formyltetrahydrofolate deformylase: purU (MULP_01908).
  Folinic acid <=> 5,10-Methenyltetrahydrofolate. ATP + Folinic acid + H+ <=> ADP + Orthophosphate + 5,10-Methenyltetrahydrofolate (R02301, EC 6.3.3.2). Catalysed by 5-formyltetrahydrofolate cyclo-ligase: MULP_04738.
  Tetrahydrofolate <=> 10-Formyltetrahydrofolate. L-Methionyl-tRNA + 10-Formyltetrahydrofolate <=> Tetrahydrofolate + N-Formylmethionyl-tRNA (R03940, EC 2.1.2.9). Catalysed by methionyl-tRNA formyltransferase: fmt (MULP_02950).
  Tetrahydrofolate <=> 5,10-Methenyltetrahydrofolate. 5'-Phosphoribosylglycinamide + 5,10-Methenyltetrahydrofolate + H2O <=> 5'-Phosphoribosyl-N-formylglycinamide + Tetrahydrofolate (R04326, EC 2.1.2.2). Catalysed by phosphoribosylglycinamide formyltransferase 1: purN.
  Folate <=> Tetrahydrofolate. Tetrahydrofolate + 2 NADP+ <=> Folate + 2 NADPH + 2 H+ (R00940, EC 1.5.1.3). Catalysed by dihydrofolate reductase: dfrA.
  Dihydrofolate <=> Folate. Dihydrofolate + NADP+ <=> Folate + NADPH + H+ (R02236, EC 1.5.1.3). Catalysed by dihydrofolate reductase: dfrA.
  L-Methionine <=> Methanethiol. O-Acetyl-L-homoserine + Methanethiol <=> L-Methionine + Acetate (R00651, EC 2.5.1.49). Catalysed by O-acetylhomoserine (thiol)-lyase: metC (MULP_01335).
  Thiosulfate <=> Sulfite. Thiosulfate + Cyanide ion <=> Sulfite + Thiocyanate (R01931, EC 2.8.1.1). Catalysed by thiosulfate/3-mercaptopyruvate sulfurtransferase: sseA, sseB, cysA2.
  Adenylyl sulfate <=> P1,P4-Bis(5'-adenosyl)tetraphosphate. Adenylyl sulfate + ATP <=> Sulfate + P1,P4-Bis(5'-adenosyl)tetraphosphate (R01618, EC 2.7.7.53). Catalysed by ATP adenylyltransferase: MULP_03064.
  AMP <=> Adenosine. ATP + Adenosine <=> ADP + AMP (R00185, EC 2.7.1.20). Catalysed by adenosine kinase: cbhK (MULP_03478).
  Adenosine <=> Adenine. Adenosine + H2O <=> Adenine + D-Ribose (R01245, EC 3.2.2.1). Catalysed by purine nucleosidase: iunH.
  Adenosine <=> Adenine. Adenosine + Orthophosphate <=> Adenine + alpha-D-Ribose 1-phosphate (R01561, EC 2.4.2.1). Catalysed by purine-nucleoside phosphorylase: deoD.
  AMP <=> Adenine. AMP + Diphosphate <=> Adenine + 5-Phospho-alpha-D-ribose 1-diphosphate (R00190, EC 2.4.2.7). Catalysed by adenine phosphoribosyltransferase: apt (MULP_03027).
  P1,P4-Bis(5'-adenosyl)tetraphosphate <=> ADP. ADP + ATP <=> Orthophosphate + P1,P4-Bis(5'-adenosyl)tetraphosphate (R00126, EC 2.7.7.53). Catalysed by ATP adenylyltransferase: MULP_03064.
  ATP <=> AMP. ATP + H2O <=> AMP + Diphosphate (R00087, EC 3.6.1.9). Catalysed by nucleoside triphosphate diphosphatase: MULP_01691, MULP_04680.
  ATP <=> 3',5'-Cyclic AMP. ATP <=> 3',5'-Cyclic AMP + Diphosphate (R00089, EC 4.6.1.1). Catalysed by adenylate cyclase: cyaA, cya_1, MULP_00731, MULP_01050, MULP_02272, MULP_02768, MULP_03886, MULP_04343, MULP_04547, MULP_04586, MULP_04666, MULP_05411.
  3',5'-Cyclic AMP <=> AMP. 3',5'-Cyclic AMP + H2O <=> AMP (R00191, EC 3.1.4.53). Catalysed by 3',5'-cyclic-AMP phosphodiesterase: cpdA (MULP_05123).
  dATP <=> dADP. dATP + Pyruvate <=> dADP + Phosphoenolpyruvate (R01138, EC 2.7.1.40). Catalysed by pyruvate kinase: pykA.
  dADP <=> dAMP. ATP + dAMP <=> ADP + dADP (R01547, EC 2.7.4.3). Catalysed by adenylate kinase: adk.
  Deoxyadenosine <=> Deoxyinosine. Deoxyadenosine + H2O <=> Deoxyinosine + Ammonia (R02556, EC 3.5.4.4). Catalysed by adenosine deaminase: add.
  Deoxyadenosine <=> Adenine. Deoxyadenosine + Orthophosphate <=> Adenine + 2-Deoxy-D-ribose 1-phosphate (R02557, EC 2.4.2.1). Catalysed by purine-nucleoside phosphorylase: deoD.
  Methanesulfonic acid <=> Sulfite. Methanesulfonic acid + Reduced FMN + Oxygen <=> FMN + Sulfite + H2O + Formaldehyde (R10206, EC 1.14.14.34, 1.14.14.5). Catalysed by alkanesulfonate monooxygenase: fgd2 (MULP_04374).
  Methanethiol <=> Dimethyl sulfide. S-Adenosyl-L-methionine + Methanethiol <=> S-Adenosyl-L-homocysteine + Dimethyl sulfide (R11546, EC 2.1.1.334). Catalysed by methanethiol S-methyltransferase: MULP_01475.
  Cob(I)yrinate a,c diamide <=> Adenosyl cobyrinate a,c diamide. Cob(I)yrinate a,c diamide + ATP <=> Adenosyl cobyrinate a,c diamide + Triphosphate (R05220, EC 2.5.1.17). Catalysed by cob(I)alamin adenosyltransferase: MULP_04249; cob(I)alamin adenosyltransferase: cobO.
  1-(5'-Phosphoribosyl)-5-amino-4-imidazolecarboxamide <=> 5-Amino-4-imidazolecarboxyamide. 1-(5'-Phosphoribosyl)-5-amino-4-imidazolecarboxamide + Diphosphate <=> 5-Amino-4-imidazolecarboxyamide + 5-Phospho-alpha-D-ribose 1-diphosphate (R04378, EC 2.4.2.7). Catalysed by adenine phosphoribosyltransferase: apt.
  Inosine <=> Hypoxanthine. Inosine + H2O <=> Hypoxanthine + D-Ribose (R01770, EC 3.2.2.1). Catalysed by purine nucleosidase: iunH.
  Hypoxanthine <=> Deoxyinosine. Deoxyinosine + Orthophosphate <=> Hypoxanthine + 2-Deoxy-D-ribose 1-phosphate (R02748, EC 2.4.2.1). Catalysed by purine-nucleoside phosphorylase: deoD.
  IMP <=> Hypoxanthine. IMP + Diphosphate <=> Hypoxanthine + 5-Phospho-alpha-D-ribose 1-diphosphate (R01132, EC 2.4.2.8). Catalysed by hypoxanthine phosphoribosyltransferase: hpt.
  IMP <=> GMP. IMP + Ammonia + NADP+ <=> GMP + NADPH + H+ (R01134, EC 1.7.1.7). Catalysed by GMP reductase: guaB1 (MULP_02468).
  Dimethylallyl diphosphate <=> tRNA containing 6-isopentenyladenosine. Dimethylallyl diphosphate + tRNA adenine <=> Diphosphate + tRNA containing 6-isopentenyladenosine (R01122, EC 2.5.1.75). Catalysed by tRNA dimethylallyltransferase: miaA1 (MULP_01692), miaA (MULP_02153).
  3-Methyl-2-oxobutanoic acid <=> L-Valine. L-Valine + Pyruvate <=> 3-Methyl-2-oxobutanoic acid + L-Alanine (R01215, EC 2.6.1.66). Catalysed by alanine-synthesizing transaminase: aspC.
  3-Methyl-2-oxobutanoic acid <=> [Dihydrolipoyllysine-residue (2-methylpropanoyl)transferase] S-(2-methylpropanoyl)dihydrolipoyllysine. 3-Methyl-2-oxobutanoic acid + Enzyme N6-(lipoyl)lysine <=> [Dihydrolipoyllysine-residue (2-methylpropanoyl)transferase] S-(2-methylpropanoyl)dihydrolipoyllysine + CO2 (R01701, EC 1.2.4.4). Catalysed by 2-oxoisovalerate dehydrogenase E1 component subunit alpha: pdhA; 2-oxoisovalerate dehydrogenase E1 component subunit beta: pdhB.
  2-Oxobutanoate <=> 2-(alpha-Hydroxypropyl)thiamine diphosphate. 2-Oxobutanoate + Thiamin diphosphate <=> 2-(alpha-Hydroxypropyl)thiamine diphosphate + CO2 (R10996, EC 1.2.4.4). Catalysed by 2-oxoisovalerate dehydrogenase E1 component subunit alpha: pdhA; 2-oxoisovalerate dehydrogenase E1 component subunit beta: pdhB.
  2-(alpha-Hydroxypropyl)thiamine diphosphate <=> Enzyme N6-(S-propyldihydrolipoyl)lysine. 2-(alpha-Hydroxypropyl)thiamine diphosphate + Enzyme N6-(lipoyl)lysine <=> Enzyme N6-(S-propyldihydrolipoyl)lysine + Thiamin diphosphate (R10997, EC 1.2.4.4). Catalysed by 2-oxoisovalerate dehydrogenase E1 component subunit alpha: pdhA; 2-oxoisovalerate dehydrogenase E1 component subunit beta: pdhB.
  (S)-3-Methyl-2-oxopentanoic acid <=> [Dihydrolipoyllysine-residue (2-methylpropanoyl)transferase] S-(2-methylbutanoyl)dihydrolipoyllysine. (S)-3-Methyl-2-oxopentanoic acid + Enzyme N6-(lipoyl)lysine <=> [Dihydrolipoyllysine-residue (2-methylpropanoyl)transferase] S-(2-methylbutanoyl)dihydrolipoyllysine + CO2 (R04225, EC 1.2.4.4). Catalysed by 2-oxoisovalerate dehydrogenase E1 component subunit alpha: pdhA; 2-oxoisovalerate dehydrogenase E1 component subunit beta: pdhB.
  (S)-2-Methylbutanoyl-CoA <=> [Dihydrolipoyllysine-residue (2-methylpropanoyl)transferase] S-(2-methylbutanoyl)dihydrolipoyllysine. (S)-2-Methylbutanoyl-CoA + Enzyme N6-(dihydrolipoyl)lysine <=> CoA + [Dihydrolipoyllysine-residue (2-methylpropanoyl)transferase] S-(2-methylbutanoyl)dihydrolipoyllysine (R03174, EC 2.3.1.168). Catalysed by 2-oxoisovalerate dehydrogenase E2 component (dihydrolipoyl transacylase): pdhC.
  D-Fructose 1-phosphate <=> Glycerone phosphate. D-Fructose 1-phosphate <=> Glycerone phosphate + D-Glyceraldehyde (R02568, EC 4.1.2.13). Catalysed by fructose-bisphosphate aldolase, class II: fba.
  alpha-D-Glucose <=> beta-D-Glucose (R01602, EC 5.1.3.3). Catalysed by aldose 1-epimerase: MULP_00634, MULP_02281.
  beta-D-Glucose <=> beta-D-Glucose 6-phosphate. ATP + beta-D-Glucose <=> ADP + beta-D-Glucose 6-phosphate (R01600, EC 2.7.1.2). Catalysed by glucokinase: MULP_01106.
  beta-D-Glucose <=> beta-D-Glucose 6-phosphate. Polyphosphate + beta-D-Glucose <=> Polyphosphate + beta-D-Glucose 6-phosphate (R02187, EC 2.7.1.63). Catalysed by polyphosphate glucokinase: ppgK.
  CTP <=> CMP. CTP + H2O <=> CMP + Diphosphate (R00515, EC 3.6.1.9). Catalysed by nucleoside triphosphate diphosphatase: MULP_01691, MULP_04680.
  Cytidine <=> Uridine. Cytidine + H2O <=> Uridine + Ammonia (R01878, EC 3.5.4.5). Catalysed by cytidine deaminase: cdd (MULP_01359).
  CDP <=> CMP. ATP + CMP <=> ADP + CDP (R00512, EC 2.7.4.25). Catalysed by CMP/dCMP kinase: cmk (MULP_02253).
  dCTP <=> dUTP. dCTP + H2O <=> dUTP + Ammonia (R02325, EC 3.5.4.13). Catalysed by dCTP deaminase: dcd (MULP_00593).
  dUDP <=> dUMP. ATP + dUMP <=> ADP + dUDP (R02098, EC 2.7.4.9). Catalysed by dTMP kinase: tmk.
  D-Proline <=> 1-Pyrroline-2-carboxylate. D-Proline + Oxygen <=> 1-Pyrroline-2-carboxylate + Hydrogen peroxide (R02894, EC 1.4.3.3). Catalysed by D-amino-acid oxidase: aao, aao_1.
  L-Serine <=> Dehydroalanine. L-Serine <=> Dehydroalanine + H2O (R00590, EC 4.3.1.17). Catalysed by L-serine dehydratase: sdaA.
  L-Serine <=> L-Cysteine. L-Serine + Hydrogen sulfide <=> L-Cysteine + H2O (R00891, EC 4.2.1.22). Catalysed by cystathionine beta-synthase: cbs.
  L-Serine <=> 5,10-Methylenetetrahydromethanopterin. L-Serine + 5,6,7,8-Tetrahydromethanopterin <=> 5,10-Methylenetetrahydromethanopterin + Glycine + H2O (R09099, EC 2.1.2.1). Catalysed by glycine hydroxymethyltransferase: glyA2, glyA1.
  Chitobiose <=> N-Acetyl-D-glucosamine. Chitobiose + H2O <=> 2 N-Acetyl-D-glucosamine (R00022, EC 3.2.1.52). Catalysed by beta-N-acetylhexosaminidase: lpqI (MULP_00500).
  Uroporphyrinogen I <=> Coproporphyrinogen I. Uroporphyrinogen I <=> Coproporphyrinogen I + 4 CO2 (R04972, EC 4.1.1.37). Catalysed by uroporphyrinogen decarboxylase: hemE.
  Protoporphyrin <=> Magnesium protoporphyrin. ATP + Protoporphyrin + Magnesium cation + H2O <=> ADP + Orthophosphate + Magnesium protoporphyrin + 2 H+ (R03877, EC 6.6.1.1). Catalysed by magnesium chelatase subunit D: MULP_02052; magnesium chelatase subunit I: MULP_04756.
  Heme <=> Heme O. Heme + H2O + trans,trans-Farnesyl diphosphate <=> Heme O + Diphosphate (R07411, EC 2.5.1.141). Catalysed by heme o synthase: ctaB (MULP_02698).
  Heme O <=> Heme A. Heme O + H2O + 2 Acceptor <=> Heme A + 2 Reduced acceptor (R07412, EC 1.17.99.9). Catalysed by heme a synthase: MULP_03352.
  Hydroxyproline <=> L-1-Pyrroline-3-hydroxy-5-carboxylate. Hydroxyproline + NAD+ <=> L-1-Pyrroline-3-hydroxy-5-carboxylate + NADH + H+ (R03291, EC 1.5.1.2). Catalysed by pyrroline-5-carboxylate reductase: proC.
  Hydroxyproline <=> L-1-Pyrroline-3-hydroxy-5-carboxylate. Hydroxyproline + NADP+ <=> L-1-Pyrroline-3-hydroxy-5-carboxylate + NADPH + H+ (R03293, EC 1.5.1.2). Catalysed by pyrroline-5-carboxylate reductase: proC.
  alpha-D-Ribose 1-phosphate <=> D-Ribose 5-phosphate (R01057, EC 5.4.2.2). Catalysed by phosphoglucomutase: pgmA.
  UMP <=> UTP. UTP + H2O <=> UMP + Diphosphate (R00662, EC 3.6.1.9). Catalysed by nucleoside triphosphate diphosphatase: MULP_01691, MULP_04680.
  UMP <=> Uracil. UMP + Diphosphate <=> Uracil + 5-Phospho-alpha-D-ribose 1-diphosphate (R00966, EC 2.4.2.9). Catalysed by uracil phosphoribosyltransferase: upp (MULP_01372); pyrimidine operon attenuation protein / uracil phosphoribosyltransferase: pyrR (MULP_02971).
  Thiamin diphosphate <=> Thiamin monophosphate. Thiamin diphosphate + H2O <=> Thiamin monophosphate + Orthophosphate (R00615, EC 3.6.1.-). Catalysed by ribosome biogenesis GTPase / thiamine phosphate phosphatase: MULP_01487.
  Thiamin diphosphate <=> Thiamin triphosphate. Thiamin diphosphate + ADP <=> Thiamin triphosphate + AMP (R11319, EC 2.7.4.3). Catalysed by adenylate kinase: adk.
  1-Phosphatidyl-D-myo-inositol <=> Inositol 1-phosphate. 1-Phosphatidyl-D-myo-inositol + H2O <=> Inositol 1-phosphate + 1,2-Diacyl-sn-glycerol (R03332, EC 3.1.4.3). Catalysed by phospholipase C: plcB (MULP_03825), plcB_5 (MULP_03907), plcB_1 (MULP_04061), plcB_6 (MULP_04944).
  Inositol 1-phosphate <=> myo-Inositol. Inositol 1-phosphate + H2O <=> myo-Inositol + Orthophosphate (R01185, EC 3.1.3.25). Catalysed by myo-inositol-1(or 4)-monophosphatase: suhB, impA.
  1-Phosphatidyl-D-myo-inositol <=> Phosphatidyl-myo-inositol monomannoside. GDP-D-mannose + 1-Phosphatidyl-D-myo-inositol <=> GDP + Phosphatidyl-myo-inositol monomannoside (R12038, EC 2.4.1.345). Catalysed by phosphatidyl-myo-inositol alpha-mannosyltransferase: pimA (MULP_03061).
  Phosphatidyl-myo-inositol monomannoside <=> Triacylated phosphatidyl-myo-inositol monomannoside. Acyl-CoA + Phosphatidyl-myo-inositol monomannoside <=> CoA + Triacylated phosphatidyl-myo-inositol monomannoside (R12039, EC 2.3.1.265). Catalysed by phosphatidylinositol dimannoside acyltransferase: MULP_03062.
  Triacylated phosphatidyl-myo-inositol monomannoside <=> Triacylated phosphatidyl-myo-inositol dimannoside. GDP-D-mannose + Triacylated phosphatidyl-myo-inositol monomannoside <=> GDP + Triacylated phosphatidyl-myo-inositol dimannoside (R12041, EC 2.4.1.346). Catalysed by phosphatidyl-myo-inositol dimannoside synthase: MULP_03461.
  Phosphatidyl-myo-inositol monomannoside <=> Phosphatidyl-myo-inositol dimannoside. GDP-D-mannose + Phosphatidyl-myo-inositol monomannoside <=> GDP + Phosphatidyl-myo-inositol dimannoside (R12040, EC 2.4.1.346). Catalysed by phosphatidyl-myo-inositol dimannoside synthase: MULP_03461.
  Phosphatidyl-myo-inositol dimannoside <=> Triacylated phosphatidyl-myo-inositol dimannoside. Acyl-CoA + Phosphatidyl-myo-inositol dimannoside <=> CoA + Triacylated phosphatidyl-myo-inositol dimannoside (R12042, EC 2.3.1.265). Catalysed by phosphatidylinositol dimannoside acyltransferase: MULP_03062.
  Menaquinone <=> Menaquinol. Menaquinone + H+ + NADH <=> Menaquinol + NAD+ (R02964, EC 1.6.5.2). Catalysed by NAD(P)H dehydrogenase (quinone): MULP_01865.
  2-Polyprenyl-6-methoxy-1,4-benzoquinone <=> 2-Polyprenyl-3-methyl-6-methoxy-1,4-benzoquinone. 2-Polyprenyl-6-methoxy-1,4-benzoquinone + S-Adenosyl-L-methionine <=> 2-Polyprenyl-3-methyl-6-methoxy-1,4-benzoquinone + S-Adenosyl-L-homocysteine (R08774). Catalysed by demethylmenaquinone methyltransferase / 2-methoxy-6-polyprenyl-1,4-benzoquinol methylase: menH.
  Links Ubiquinol and Ubiquinone. 2 Ubiquinol + Oxygen + 4 H+ <=> 2 Ubiquinone + 2 H2O + 4 H+ (R11325, EC 7.1.1.7). Catalysed by cytochrome bd ubiquinol oxidase subunit I: cydA (MULP_03191); cytochrome bd ubiquinol oxidase subunit II: cydB (MULP_03192).
  meso-2,6-Diaminoheptanedioate <=> UDP-N-acetylmuramoyl-L-alanyl-gamma-D-glutamyl-meso-2,6-diaminopimelate. ATP + UDP-N-acetylmuramoyl-L-alanyl-D-glutamate + meso-2,6-Diaminoheptanedioate <=> ADP + Orthophosphate + UDP-N-acetylmuramoyl-L-alanyl-gamma-D-glutamyl-meso-2,6-diaminopimelate (R02788, EC 6.3.2.13). Catalysed by UDP-N-acetylmuramoyl-L-alanyl-D-glutamate--2,6-diaminopimelate ligase: murE (MULP_03422).
  UDP-N-acetylmuramoyl-L-alanyl-gamma-D-glutamyl-meso-2,6-diaminopimelate <=> UDP-N-acetylmuramoyl-L-alanyl-D-glutamyl-6-carboxy-L-lysyl-D-alanyl-D-alanine. ATP + UDP-N-acetylmuramoyl-L-alanyl-gamma-D-glutamyl-meso-2,6-diaminopimelate + D-Alanyl-D-alanine <=> ADP + Orthophosphate + UDP-N-acetylmuramoyl-L-alanyl-D-glutamyl-6-carboxy-L-lysyl-D-alanyl-D-alanine (R04617, EC 6.3.2.10). Catalysed by UDP-N-acetylmuramoyl-tripeptide--D-alanyl-D-alanine ligase: murF (MULP_03421).
  UDP-N-acetylmuramoyl-L-alanyl-D-glutamyl-6-carboxy-L-lysyl-D-alanyl-D-alanine <=> Undecaprenyl-diphospho-N-acetylmuramoyl-L-alanyl-D-glutamyl-meso-2,6-diaminopimeloyl-D-alanyl-D-alanine. UDP-N-acetylmuramoyl-L-alanyl-D-glutamyl-6-carboxy-L-lysyl-D-alanyl-D-alanine + di-trans,poly-cis-Undecaprenyl phosphate <=> UMP + Undecaprenyl-diphospho-N-acetylmuramoyl-L-alanyl-D-glutamyl-meso-2,6-diaminopimeloyl-D-alanyl-D-alanine (R05630, EC 2.7.8.13). Catalysed by phospho-N-acetylmuramoyl-pentapeptide-transferase: murX (MULP_03420).
  Undecaprenyl-diphospho-N-acetylmuramoyl-L-alanyl-D-glutamyl-meso-2,6-diaminopimeloyl-D-alanyl-D-alanine <=> Undecaprenyl-diphospho-N-acetylmuramoyl-(N-acetylglucosamine)-L-alanyl-D-glutamyl-meso-2,6-diaminopimeloyl-D-alanyl-D-alanine. Undecaprenyl-diphospho-N-acetylmuramoyl-L-alanyl-D-glutamyl-meso-2,6-diaminopimeloyl-D-alanyl-D-alanine + UDP-N-acetyl-alpha-D-glucosamine <=> Undecaprenyl-diphospho-N-acetylmuramoyl-(N-acetylglucosamine)-L-alanyl-D-glutamyl-meso-2,6-diaminopimeloyl-D-alanyl-D-alanine + UDP (R05032, EC 2.4.1.227). Catalysed by UDP-N-acetylglucosamine--N-acetylmuramyl-(pentapeptide) pyrophosphoryl-undecaprenol N-acetylglucosamine transferase: murG (MULP_03417).
